One subsystem of AGORA2 Escherichia coli XH140A, a genome-scale metabolic model of Escherichia coli XH140A, version 2.01: 15 reactions and 17 genes.

1. 5aizc decarboxylase, EC 4.1.1.21
   5-amino-1-(5-phospho-D-ribosyl)imidazole-4-carboxylate + H+ => 5-amino-1-(5-phospho-D-ribosyl)imidazole + CO2  (cytosol)
   Genes: (IAE_RS03330 and IAE_RS03335) or IAE_RS03330 or IAE_RS03335
   MetaNetX MNXR81638

2. Adenosine Deaminase, EC 3.5.4.4
   Adenosine + H2O + H+ => Inosine + Ammonium  (cytosol)
   Genes: IAE_RS08040
   Rhea 24411; KEGG R01560; MetaNetX MNXR95432

3. Purine-Nucleoside Phosphorylase (Inosine), EC 2.4.2.1, 2.4.2.15
   Inosine + phosphate <=> Hypoxanthine + alpha-D-Ribose 1-phosphate  (cytosol)
   Genes: IAE_RS04840 or IAE_RS18325
   Rhea 27649; KEGG R01863; MetaNetX MNXR103347

4. Purine-Nucleoside Phosphorylase (Deoxyinosine), EC 2.4.2.1, 2.4.2.4
   Deoxyinosine + phosphate <=> 2-Deoxy-D-ribose 1-phosphate + Hypoxanthine  (cytosol)
   Genes: IAE_RS04840 or IAE_RS18325
   Rhea 27753; KEGG R02748; MetaNetX MNXR103348

5. Purine-Nucleoside Phosphorylase (Deoxyadenosine), EC 2.4.2.1
   2-deoxyadenosine + phosphate <=> 2-Deoxy-D-ribose 1-phosphate + Adenine  (cytosol)
   Genes: IAE_RS04840 or IAE_RS18325
   Rhea 27745; KEGG R02557; MetaNetX MNXR103344

6. Purine-Nucleoside Phosphorylase (Deoxyguanosine), EC 2.4.2.1, 2.4.2.4
   Deoxyguanosine + phosphate <=> 2-Deoxy-D-ribose 1-phosphate + Guanine  (cytosol)
   Genes: IAE_RS04840 or IAE_RS18325
   Rhea 27741; KEGG R01969; MetaNetX MNXR103346

7. Guanine Deaminase, EC 3.5.4.3
   Guanine + H2O + H+ => Ammonium + Xanthine  (cytosol)
   Genes: IAE_RS09810
   Rhea 14668; KEGG R01676; MetaNetX MNXR100464

8. Xanthine phosphoribosyltransferase, reversible, EC 2.4.2.22, 2.4.2.8
   Diphosphate + Xanthosine 5-phosphate <=> 5-Phospho-alpha-D-ribose 1-diphosphate + Xanthine  (cytosol)
   Genes: IAE_RS16150 or IAE_RS03590
   MetaNetX MNXR70076

9. Xanthine:NAD+ Oxidoreductase, EC 1.17.1.4
   H2O + NAD+ + Xanthine => H+ + NADH + Urate  (cytosol)
   Genes: IAE_RS01315 or (IAE_RS09730 and IAE_RS09735 and IAE_RS09725)
   MetaNetX MNXR5348

10. Purine-Nucleoside Phosphorylase (Guanosine), EC 2.4.2.1, 2.4.2.15
   Guanosine + phosphate <=> Guanine + alpha-D-Ribose 1-phosphate  (cytosol)
   Genes: IAE_RS04840 or IAE_RS18325
   Rhea 13236; KEGG R02147; MetaNetX MNXR103345

11. adenosine hydrolase, EC 3.2.2.8
   Adenosine + H2O => Adenine + D-ribose  (cytosol)
   Genes: IAE_RS14185 or IAE_RS05250
   MetaNetX MNXR68287

12. allantoinase, EC 3.5.2.5
   Allantoin + H2O => allantoate + H+  (cytosol)
   Genes: IAE_RS03280
   MetaNetX MNXR81659

13. 5-Nucleotidase (IMP), EC 3.1.3.5, 3.1.3.99
   H2O + IMP => Inosine + phosphate  (cytosol)
   Genes: IAE_RS05125
   Rhea 27721; KEGG R01126; MetaNetX MNXR102030

14. ureidoglycolate dehydrogenase, EC 1.1.1.154
   NAD+ + (-)-Ureidoglycolate => H+ + NADH + Oxalureate  (cytosol)
   Genes: IAE_RS03305
   MetaNetX MNXR5296

15. (S)-urdglyc[c]:nad[c]P+ oxidoreductase, EC 1.1.1.154
   NADP+ + (-)-Ureidoglycolate <=> H+ + NADPH + Oxalureate  (cytosol)
   Genes: IAE_RS03305
   MetaNetX MNXR6856

Subsystem: Purine catabolism